One subsystem of Clostridioides_9 (cgj-tang/MAMBO_MCMC_run), a genome-scale metabolic model of an organism or community that the file does not name: 10 reactions and 14 genes.
The model file names no subsystems; reactions are grouped by the subsystem or pathway that their identifiers have in BiGG, VMH, KEGG or MetaCyc, so a group may be only a fragment of its pathway.

1. L-Histidinol-phosphate phosphohydrolase, EC 3.1.3.15
   H2O + L-histidinol-phosphate -> Phosphate + H+ + L-Histidinol  (cytosol_0)
   Genes: (kb|g.3022.peg.466) or (kb|g.3022.peg.3823) or (kb|g.3022.peg.1186)

2. L-Histidinol:NAD+ oxidoreductase, EC 1.1.1.23
   NAD + L-Histidinol <-> NADH + H+ + L-Histidinal  (cytosol_0)
   Genes: kb|g.3022.peg.29

3. L-Histidinal:NAD+ oxidoreductase, EC 1.1.1.23
   H2O + NAD + L-Histidinal -> NADH + 2 H+ + L-Histidine  (cytosol_0)
   Genes: kb|g.3022.peg.29

4. 5-Amino-2-oxopentanoate:2-oxoglutarate aminotransferase, EC 2.6.1.9
   2-Oxoglutarate + L-histidinol-phosphate <-> L-Glutamate + imidazole acetol-phosphate  (cytosol_0)
   Genes: ((kb|g.3022.peg.1209) or (kb|g.3022.peg.618)) and (kb|g.3022.peg.1280)

5. 1-(5-Phospho-D-ribosyl)-ATP:pyrophosphate phosphoribosyl-transferase, EC 2.4.2.17
   ATP + PRPP -> PPi + Phosphoribosyl-ATP  (cytosol_0)
   Genes: (kb|g.3022.peg.33) and (kb|g.3022.peg.384)

6. Phosphoribosyl-ATP pyrophosphohydrolase, EC 3.6.1.31
   H2O + Phosphoribosyl-ATP -> PPi + Phosphoribosyl-AMP  (cytosol_0)
   Genes: (kb|g.3022.peg.220) and (kb|g.3022.peg.220)

7. 1-(5-phospho-D-ribosyl)-AMP 1,6-hydrolase, EC 3.5.4.19
   H2O + Phosphoribosyl-AMP <-> phosphoribosylformiminoaicar-phosphate  (cytosol_0)
   Genes: (kb|g.3022.peg.220) and (kb|g.3022.peg.220)

8. N-(5'-Phospho-D-ribosylformimino)-5-amino-1-, EC 5.3.1.16
   phosphoribosylformiminoaicar-phosphate <-> phosphoribulosylformimino-AICAR-phosphate  (cytosol_0)
   Genes: kb|g.3022.peg.681

9. Imidazole-glycerol-3-phosphate synthase, EC 2.4.2.-, 4.1.3.-, 4.3.2.10
   L-Glutamine + phosphoribulosylformimino-AICAR-phosphate -> L-Glutamate + H+ + D-erythro-imidazol-glycerol-phosphate + AICAR  (cytosol_0)
   Genes: (kb|g.3022.peg.128) and (kb|g.3022.peg.540)

10. D-erythro-1-(Imidazol-4-yl)glycerol 3-phosphate hydro-lyase, EC 4.2.1.19
   D-erythro-imidazol-glycerol-phosphate -> H2O + imidazole acetol-phosphate  (cytosol_0)
   Genes: kb|g.3022.peg.256

Genes: kb|g.3022.peg.466, kb|g.3022.peg.3823, kb|g.3022.peg.1186, kb|g.3022.peg.220, kb|g.3022.peg.681, kb|g.3022.peg.1209, kb|g.3022.peg.618, kb|g.3022.peg.1280, kb|g.3022.peg.29, kb|g.3022.peg.256, kb|g.3022.peg.33, kb|g.3022.peg.384, kb|g.3022.peg.128, kb|g.3022.peg.540

Subsystem: Histidine metabolism